Folate Metabolism in an organism or community that the file does not name
Subsystem of 1334 (emmaatlls/git_repository_emma), a genome-scale metabolic model of an organism or community that the file does not name. It holds 12 reactions and 18 genes.
The model file names no subsystems; reactions are grouped by the subsystem or pathway that their identifiers have in BiGG, VMH, KEGG or MetaCyc, so a group may be only a fragment of its pathway.

reaction | equation | compartment | EC | gene rule | PMID
Alkaline phosphatase  Dihydroneopterin | 2-Amino-4-hydroxy-6-(erythro-1,2,3-trihydroxypropyl)dihydropteridine triphosphate + 3 H2O -> Dihydroneopterin + 2 H+ + 3 Phosphate | cytosol | 3.1.3.1 | BIPGIN_02209 | -
Aminomethyltransferase | 5-Formyltetrahydrofolate + H+ -> H2O + 5,10-Methenyltetrahydrofolate | cytosol | 2.1.2.10 | BIPGIN_00762 or BIPGIN_02964 | -
Methenyltetrahydrofolate cyclohydrolase | H2O + 5,10-Methenyltetrahydrofolate <-> 10-Formyltetrahydrofolate + H+ | cytosol | 1.5.1.15, 3.5.4.9 | BIPGIN_00397 or BIPGIN_02926 | -
Formyltetrahydrofolate deformylase | 10-Formyltetrahydrofolate + H2O -> Formate + H+ + 5,6,7,8-Tetrahydrofolate | cytosol | 3.5.1.10 | BIPGIN_00399 or BIPGIN_02067 or BIPGIN_02083 or BIPGIN_04128 | -
Formate-tetrahydrofolate ligase | ATP + Formate + 5,6,7,8-Tetrahydrofolate -> 10-Formyltetrahydrofolate + ADP + Phosphate | cytosol | 6.3.4.3 | BIPGIN_02926 | -
Glycine Cleavage System | Glycine + NAD+ + 5,6,7,8-Tetrahydrofolate -> CO2 + 5,10-Methylenetetrahydrofolate + NADH + Ammonium | cytosol | 1.4.4.2, 1.8.1.4, 2.1.2.10 | BIPGIN_00761 or BIPGIN_00762 or BIPGIN_00763 or BIPGIN_04610 | -
Methylenetetrahydrofolate dehydrogenase (NADP) | 5,10-Methylenetetrahydrofolate + NADP+ <-> 5,10-Methenyltetrahydrofolate + NADPH | cytosol | 1.5.1.5 | BIPGIN_00397 | -
Methylenetetrahydrofolate dehydrogenase  NAD | 5,10-Methylenetetrahydrofolate + NAD+ -> 5,10-Methenyltetrahydrofolate + NADH | cytosol | 1.5.1.15 | BIPGIN_04040 | -
5,10-methylenetetrahydrofolate reductase (NADH) | 2 H+ + 5,10-Methylenetetrahydrofolate + NADH -> 5-Methyltetrahydrofolate + NAD+ | cytosol | 1.5.1.20 | BIPGIN_03492 | -
Glycolaldehyde dehydrogenase | Glycolaldehyde + H2O + NAD+ -> Glycolate + 2 H+ + NADH | cytosol | 1.2.1.21 | BIPGIN_03495 or BIPGIN_04288 or BIPGIN_04316 | -
2-amino-4-hydroxy-6-hydroxymethyldihydropteridine diphosphokinase | 2 Amino 4 hydroxy 6 hydroxymethyl 7 8 dihydropteridine + ATP -> 2 Amino 4 hydroxy 6 hydroxymethyl 7 8 dihydropteridine diphosphate + AMP + H+ | cytosol | - | - | -
Dihydropteroate synthase | 2 Amino 4 hydroxy 6 hydroxymethyl 7 8 dihydropteridine diphosphate + 4-Aminobenzoate -> Dihydropteroate + Diphosphate | cytosol | 2.5.1.15 | BIPGIN_01354 | -

Genes: BIPGIN_02209, BIPGIN_01354, BIPGIN_00762, BIPGIN_02964, BIPGIN_00399, BIPGIN_02067, BIPGIN_02083, BIPGIN_04128, BIPGIN_02926, BIPGIN_03495, BIPGIN_04288, BIPGIN_04316, BIPGIN_00761, BIPGIN_00763, BIPGIN_04610, BIPGIN_00397, BIPGIN_04040, BIPGIN_03492